One subsystem of filtered-Reactions.tbl (DriesClose/Validation-PaRMMoSaHN), a genome-scale metabolic model of an organism or community that the file does not name: 6 reactions and 1 gene.

reaction | equation | compartment | EC | gene rule | PMID
fumarate reductase | Fumarate + Menaquinol 8 -> Succinate + Menaquinone 8 | cytosol | 1.3.5.4 | KMAKEL_16890 | -
fumarate reductase complex (i.e. FRD, involved in anaerobic respiration, repressed in aerobic respiration) | Succinate + Ubiquinone-8 -> Fumarate + Ubiquinol-8 | cytosol | 1.3.5.1 | KMAKEL_16890 | -
fumarate reductase | Fumarate + 2-Demethylmenaquinol 8 -> Succinate + 2-Demethylmenaquinone 8 | cytosol | 1.3.5.4 | KMAKEL_16890 | -
Succinic dehydrogenase | Succinate + Ubiquinone-6 -> Fumarate + Ubiquinol-6 | cytosol | 1.3.5.1 | KMAKEL_16890 | -
succinate dehydrogenase (menaquinol 7:0 proton) | Fumarate [cytosol] + mql7 [extracellular space] <-> Succinate [cytosol] + Menaquinone 7 [extracellular space] | several | 1.3.5.4 | KMAKEL_16890 | -
succinate dehydrogenase (methylmenaquinol 7: 0proton) | Fumarate [cytosol] + methymenaquinol 7 [extracellular space] -> Succinate [cytosol] + methylmenaquinone 7 [extracellular space] | several | 1.3.5.4 | KMAKEL_16890 | -

Subsystem: hydrogen to fumarate electron transfer